AGORA2 Streptococcus pneumoniae GA17545: Galactose metabolism
Organism: Streptococcus pneumoniae GA17545
10 reactions and 12 genes.

1. 6-phospho-beta-galactosidase (6PGALSZ), EC 3.2.1.85
   H2O + Lactose 6-phosphate ⇌ 6-Phospho-D-galactose + D-glucose  (cytosol)

2. 6-phospho-beta-galactosidase (6PGALSZ2i), EC 3.2.1.85
   H2O + Lactose 6-phosphate ⇌ 6-Phospho-D-galactose + beta D-glucose  (cytosol)
   Genes: CN08_RS08525 or CN08_RS05325

3. galactose-6-phosphate isomerase (GAL6PI), EC 5.3.1.26
   6-Phospho-D-galactose ⇌ D-Tagatose 6-phosphate  (cytosol)
   Genes: CN08_RS08560 or CN08_RS08555

4. b-galactosidase (LACZ), EC 3.2.1.23
   H2O + Lactose → D-Galactose + D-glucose  (cytosol)
   Genes: CN08_RS03430 or CN08_RS06045

5. Galactokinase (GALK), EC 2.7.1.6
   ATP + D-Galactose → ADP + D-galactopyranose 1-phosphate + H+  (cytosol)
   Genes: CN08_RS11640

6. Galactose-1-Phosphate Uridylyltransferase (GALT), EC 2.7.7.10, 2.7.7.64
   D-galactopyranose 1-phosphate + H+ + UTP ⇌ Diphosphate + UDP-D-galactose(2-)  (cytosol)
   Genes: CN08_RS11635

7. UDPglucose 4-Epimerase (UDPG4E), EC 5.1.3.2
   UDPglucose ⇌ UDP-D-galactose(2-)  (cytosol)
   Genes: CN08_RS11705 or CN08_RS10495

8. UDPglucose-Hexose-1-Phosphate Uridylyltransferase (UGLT), EC 2.7.7.12
   D-galactopyranose 1-phosphate + UDPglucose ⇌ D-Glucose 1-phosphate + UDP-D-galactose(2-)  (cytosol)

9. UTP-Glucose-1-Phosphate Uridylyltransferase (GALU), EC 2.7.7.9
   D-Glucose 1-phosphate + H+ + UTP ⇌ Diphosphate + UDPglucose  (cytosol)
   Genes: CN08_RS13005

10. Tagatose-bisphosphate aldolase (TGBPA), EC 4.1.2.40
   D-Tagatose 1,6-biphosphate ⇌ Dihydroxyacetone phosphate + Glyceraldehyde 3-phosphate  (cytosol)
   Genes: CN08_RS08545